# Histidine metabolism - Bradyrhizobium sp. CCGE-LA001
KEGG pathway brc00340
Organism: Bradyrhizobium sp. CCGE-LA001 (Prokaryotes > Bacteria > Alphaproteobacteria > Bradyrhizobium)
The steps and any description are KEGG's general ones. This genome's genes are matched to them by orthology.
Only part of this genome's gene assignments is listed here.
Class: Metabolism > Amino acid metabolism

[Histidine biosynthesis, PRPP => histidine (module M00026, complete in this genome)]
(1) 5-Phospho-alpha-D-ribose 1-diphosphate <=> 1-(5-Phospho-D-ribosyl)-ATP. 1-(5-Phospho-D-ribosyl)-ATP + Diphosphate <=> ATP + 5-Phospho-alpha-D-ribose 1-diphosphate (R01071, EC 2.4.2.17). Catalysed by ATP phosphoribosyltransferase: BCCGELA001_06240.
(2) 1-(5-Phospho-D-ribosyl)-ATP => Phosphoribosyl-AMP. 1-(5-Phospho-D-ribosyl)-ATP + H2O <=> Phosphoribosyl-AMP + Diphosphate (R04035, EC 3.6.1.31). Catalysed by phosphoribosyl-ATP pyrophosphohydrolase: BCCGELA001_00875, BCCGELA001_04570.
(3) Phosphoribosyl-AMP => 5-(5-Phospho-D-ribosylaminoformimino)-1-(5-phosphoribosyl)-imidazole-4-carboxamide. Phosphoribosyl-AMP + H2O <=> 5-(5-Phospho-D-ribosylaminoformimino)-1-(5-phosphoribosyl)-imidazole-4-carboxamide (R04037, EC 3.5.4.19). Catalysed by phosphoribosyl-AMP cyclohydrolase: BCCGELA001_23320.
(4) 5-(5-Phospho-D-ribosylaminoformimino)-1-(5-phosphoribosyl)-imidazole-4-carboxamide <=> N-(5'-Phospho-D-1'-ribulosylformimino)-5-amino-1-(5''-phospho-D-ribosyl)-4-imidazolecarboxamide (R04640, EC 5.3.1.16). Catalysed by phosphoribosylformimino-5-aminoimidazole carboxamide ribotide isomerase: BCCGELA001_00885.
(5) N-(5'-Phospho-D-1'-ribulosylformimino)-5-amino-1-(5''-phospho-D-ribosyl)-4-imidazolecarboxamide => D-erythro-1-(Imidazol-4-yl)glycerol 3-phosphate. N-(5'-Phospho-D-1'-ribulosylformimino)-5-amino-1-(5''-phospho-D-ribosyl)-4-imidazolecarboxamide + L-Glutamine <=> D-erythro-1-(Imidazol-4-yl)glycerol 3-phosphate + 1-(5'-Phosphoribosyl)-5-amino-4-imidazolecarboxamide + L-Glutamate (R04558, EC 4.3.2.10). Catalysed by imidazole glycerol-phosphate synthase subunit HisF: BCCGELA001_00880; imidazole glycerol-phosphate synthase subunit HisH: BCCGELA001_00890.
(6) D-erythro-1-(Imidazol-4-yl)glycerol 3-phosphate => 3-(Imidazol-4-yl)-2-oxopropyl phosphate. D-erythro-1-(Imidazol-4-yl)glycerol 3-phosphate <=> 3-(Imidazol-4-yl)-2-oxopropyl phosphate + H2O (R03457, EC 4.2.1.19). Catalysed by imidazoleglycerol-phosphate dehydratase: BCCGELA001_00900.
(7) 3-(Imidazol-4-yl)-2-oxopropyl phosphate <=> L-Histidinol phosphate. L-Histidinol phosphate + 2-Oxoglutarate <=> 3-(Imidazol-4-yl)-2-oxopropyl phosphate + L-Glutamate (R03243, EC 2.6.1.9). Catalysed by histidinol-phosphate aminotransferase: BCCGELA001_04955, BCCGELA001_28610.
(8) L-Histidinol phosphate => L-Histidinol. L-Histidinol phosphate + H2O <=> L-Histidinol + Orthophosphate (R03013, EC 3.1.3.15). Catalysed by histidinol-phosphatase: BCCGELA001_05735.
(9) L-Histidinol => L-Histidinal. L-Histidinol + NAD+ <=> L-Histidinal + NADH + H+ (R03012, EC 1.1.1.23). Catalysed by histidinol dehydrogenase: BCCGELA001_04315.
(10) L-Histidinal => L-Histidine. L-Histidinal + H2O + NAD+ <=> L-Histidine + NADH + H+ (R01163, EC 1.1.1.23). Catalysed by histidinol dehydrogenase: BCCGELA001_04315.

[Histidine degradation, histidine => N-formiminoglutamate => glutamate (module M00045, partly present)]
(1) L-Histidine => Urocanate. L-Histidine <=> Urocanate + Ammonia (R01168, EC 4.3.1.3). Catalysed by histidine ammonia-lyase: BCCGELA001_26830.
(2) Urocanate => 4-Imidazolone-5-propanoate. 4-Imidazolone-5-propanoate <=> Urocanate + H2O (R02914, EC 4.2.1.49). Catalysed by urocanate hydratase: BCCGELA001_26825.
(3) 4-Imidazolone-5-propanoate => N-Formimino-L-glutamate. 4-Imidazolone-5-propanoate + H2O <=> N-Formimino-L-glutamate (R02288, EC 3.5.2.7). Catalysed by imidazolonepropionase: BCCGELA001_26835.
(4) N-Formimino-L-glutamate => N-Formyl-L-glutamate. N-Formimino-L-glutamate + H2O <=> N-Formyl-L-glutamate + Ammonia (R02286, EC 3.5.3.13). Catalysed by formimidoylglutamate deiminase: BCCGELA001_26840.
(5) N-Formyl-L-glutamate => L-Glutamate. Reaction R00525.

[Further reactions]
L-Glutamate + L-Cysteine => gamma-L-Glutamyl-L-cysteine. ATP + L-Glutamate + L-Cysteine <=> ADP + Orthophosphate + gamma-L-Glutamyl-L-cysteine (R00894, EC 6.3.2.2). Catalysed by glutamate---cysteine ligase: BCCGELA001_33800.
L-Histidine => Hercynine. L-Histidine + 3 S-Adenosyl-L-methionine + H+ <=> Hercynine + 3 S-Adenosyl-L-homocysteine (R01169, EC 2.1.1.44). Catalysed by L-histidine Nalpha-methyltransferase: BCCGELA001_24380.
Imidazole-4-acetaldehyde => Imidazole-4-acetate. Imidazole-4-acetaldehyde + NAD+ + H2O <=> Imidazole-4-acetate + NADH + H+ (R04065, EC 1.2.1.3). Catalysed by aldehyde dehydrogenase (NAD+): BCCGELA001_05890, BCCGELA001_12655, BCCGELA001_15665.
N-Methylhistamine => Methylimidazole acetaldehyde. N-Methylhistamine + H2O + Oxygen <=> Methylimidazole acetaldehyde + Ammonia + Hydrogen peroxide (R04674, EC 1.4.3.4). Catalysed by monoamine oxidase: BCCGELA001_01485.

[Modules complete in this genome]
Histidine biosynthesis, PRPP => histidine (M00026)
